Glycerophospholipid metabolism in Veillonella parvula HSIVP1
Subsystem of 1316254.3 (emmamglass/PATHGENN), a genome-scale metabolic model of Veillonella parvula HSIVP1. It holds 9 reactions and 9 genes.
The model file names no subsystems; reactions are grouped by the subsystem or pathway that their identifiers have in BiGG, VMH, KEGG or MetaCyc, so a group may be only a fragment of its pathway.
Identifiers like bcl:ABC3193 are KEGG genes, often of other species, which seem to stand in for this genome's matching genes.

1. Phosphatidylglycerophosphate phosphohydrolase, EC 3.1.3.27
   Phosphatidylglycerophosphate + H2O <=> Phosphate + Phosphatidylglycerol  (cytosol)
   Genes: bcl:ABC3193

2. 1.1.1.8-RXN, EC 1.1.1.94
   Glycerol-3-phosphate + NAD <=> NADH + H+ + Glycerone-phosphate  (cytosol)
   Genes: vpr:Vpar_0834

3. Glycerol-3-Phosphate Dehydrogenase (Nad(P)+)-(Nadp), EC 1.1.1.94
   NADP + Glycerol-3-phosphate <=> NADPH + H+ + Glycerone-phosphate  (cytosol)
   Genes: vpr:Vpar_0834

4. RXN-6841, EC 1.1.5.3, 1.1.99.5
   FAD + Glycerol-3-phosphate <=> Glycerone-phosphate + FADH2  (cytosol)
   Genes: pmo:Pmob_0283

5. Phsophatidyl-L-serine carboxy-lyase, EC 4.1.1.65
   ps_BS + H+ <=> Phosphatidylethanolamine + CO2  (cytosol)
   Genes: lst:LSS_02669 or vpr:Vpar_1052

6. Phosphatidylethanolamine phosphatidohydrolase, EC 3.1.4.4
   H2O + Phosphatidylethanolamine <=> H+ + Aminoethanol + 1,2-diacyl-sn-glycerol 3-phosphate  (cytosol)
   Genes: fsi:Flexsi_0525

7. CTP:phosphatidate cytidyltransferase, EC 2.7.7.41
   CTP + 1,2-diacyl-sn-glycerol 3-phosphate <=> CDP-diacylglycerol + PPi  (cytosol)
   Genes: vpr:Vpar_0862

8. Phosphatidylcholine phosphatidohydrolase, EC 3.1.4.4
   Lecithin + H2O <=> Choline + H+ + 1,2-diacyl-sn-glycerol 3-phosphate  (cytosol)
   Genes: fsi:Flexsi_0525

9. S-adenosylmethionine:diacylglycerylhomoserine N-methyltransferase (diacylglyceryl-N,N,N-trimethylhomoserine-forming)
   DGHS + 3 S-Adenosyl-L-methionine <=> DGTS + 3 S-Adenosyl-homocysteine + 3 H+  (cytosol)
   Genes: mlo:mlr1575 or rpc:RPC_1275